1262769.0 (lanl/friendlyNets): genome-scale metabolic model of Clostridium sp. CAG:1013
File 1262769.0.xml in the GitHub repository lanl/friendlyNets.

The model has 913 reactions, 901 metabolites and 631 genes. Metabolites by compartment: cytosol 815, extracellular space 86.
The model file names no subsystems; reactions are grouped by the subsystem or pathway that their identifiers have in BiGG, VMH, KEGG or MetaCyc, so a group may be only a fragment of its pathway.

Subsystems (reactions, genes):
- Reactions with no subsystem: 186, 167
- Transport: 93, 109
- Exchange and demand reactions: 89, 0
- Purine metabolism: 57, 37
- Pyrimidine metabolism: 53, 34
- Porphyrin and chlorophyll metabolism: 29, 21
- Arginine and proline metabolism: 19, 24
- Cysteine and methionine metabolism: 17, 13
- Fatty acid biosynthesis: 17, 10
- Glycine, serine and threonine metabolism: 15, 17
- Glycolysis / Gluconeogenesis: 14, 16
- Galactose metabolism: 14, 17
- Pentose and glucuronate interconversions: 13, 14
- Alanine, aspartate and glutamate metabolism: 13, 20
- Terpenoid backbone biosynthesis: 13, 4
- Amino sugar and nucleotide sugar metabolism: 12, 11
- Pentose phosphate pathway: 12, 16
- Fructose and mannose metabolism: 11, 12
- Phenylalanine, tyrosine and tryptophan biosynthesis: 11, 8
- Nicotinate and nicotinamide metabolism: 11, 7
- Histidine metabolism: 10, 11
- Ubiquinone and other terpenoid-quinone biosynthesis: 10, 3
- Lysine biosynthesis: 10, 12
- One carbon pool by folate: 9, 6
- biotin biosynthesis I: 9, 2
- Folate biosynthesis: 8, 6
- Citrate cycle (TCA cycle): 8, 11
- Thiamine metabolism: 8, 7
- Starch and sucrose metabolism: 8, 11
- Peptidoglycan biosynthesis: 7, 5
- Propanoate metabolism: 7, 13
- Pantothenate and CoA biosynthesis: 6, 4
- Vitamin B6 metabolism: 6, 4
- Valine, leucine and isoleucine biosynthesis: 5, 6
- Glycerophospholipid metabolism: 5, 3
- Pyruvate metabolism: 5, 8
- Biotin metabolism: 5, 1
- Glycerolipid metabolism: 4, 7
- Glyoxylate and dicarboxylate metabolism: 4, 8
- Lipopolysaccharide biosynthesis: 4, 3
- Methane metabolism: 3, 4
- Phenylalanine metabolism: 3, 6
- Valine, leucine and isoleucine degradation: 3, 1
- D-Glutamine and D-glutamate metabolism: 3, 3
- Sulfur metabolism: 3, 1
- ubiquinol-8 biosynthesis (eukaryotic): 3, 0
- glycine biosynthesis II: 3, 0
- Lysine degradation: 2, 1
- Inositol phosphate metabolism: 2, 1
- Riboflavin metabolism: 2, 1
- Carbon fixation in photosynthetic organisms: 2, 6
- Streptomycin biosynthesis: 2, 8
- Butanoate metabolism: 2, 4
- Glutathione metabolism: 2, 5
- adenosylcobalamin biosynthesis II (aerobic): 2, 1
- D-Alanine metabolism: 2, 3
- long-chain fatty acid activation: 2, 2
- superpathway of fucose and rhamnose degradation: 2, 3
- Nitrogen metabolism: 2, 0
- superpathway of chorismate metabolism: 2, 0
- L-methionine biosynthesis I: 2, 0
- (aminomethyl)phosphonate degradation: 1, 1
- D-arabinose degradation II: 1, 1
- Taurine and hypotaurine metabolism: 1, 1
- 2-deoxy-D-glucose 6-phosphate degradation: 1, 1
- poly(ribitol phosphate) wall teichoic acid biosynthesis I (B. subtilis): 1, 1
- Steroid hormone biosynthesis: 1, 2
- L-lysine biosynthesis I: 1, 2
- rubber biosynthesis: 1, 1
- ATP biosynthesis: 1, 5
- ophiobolin F biosynthesis: 1, 1
- aerobic respiration I (cytochrome c): 1, 1
- Benzoate degradation: 1, 1
- Carbon fixation pathways in prokaryotes: 1, 1
- beta-Alanine metabolism: 1, 1
- 9-decynoate biosynthesis: 1, 1
- sedoheptulose bisphosphate bypass: 1, 2
- thiamine diphosphate biosynthesis I (E. coli): 1, 1
- methylerythritol phosphate pathway I: 1, 1
- glycogen degradation I: 1, 2
- Tryptophan metabolism: 1, 0
- L-lysine degradation VII: 1, 0
- enterobacterial common antigen biosynthesis: 1, 0
- trehalose biosynthesis I: 1, 0
- pyridoxal 5'-phosphate biosynthesis II: 1, 0
- Tyrosine metabolism: 1, 0
- mixed acid fermentation: 1, 0
- L-cysteine degradation II: 1, 0

Biomass reaction biomass: 0.00719528 Siroheme + 0.00719528 Mn2+ + 0.0544956 L-Tryptophan + 0.0251172 Phosphatidylglycerol dioctadecanoyl + 0.00309563 Stearoyllipoteichoic acid (n=24), linked, glucose substituted + 0.0251172 phosphatidylethanolamine dioctadecanoyl + 0.00719528 Heme + 0.0251172 Stearoylcardiolipin (B. subtilis) + 0.00309563 Stearoyllipoteichoic acid (n=24), linked, N-acetyl-D-glucosamine + 0.00309563 tcam + 0.00719528 Ca2+ + 0.00719528 Zn2+ + 0.00309563 Stearoyllipoteichoic acid (n=24), linked, D-alanine substituted + 0.00719528 Cl- + 0.0116907 dGTP + 0.00719528 S-Adenosyl-L-methionine + 0.409331 Glycine + 0.176189 L-Phenylalanine + RNA transcription + Protein biosynthesis + 0.161028 L-Proline + 0.00719528 Calomide + 0.00719528 Tetrahydrofolate + 0.00719528 FAD + 0.0151845 TTP + 0.0424026 GTP + 0.00309563 glycerol teichoic acid (n=45), linked, unsubstituted + 0.11104 L-Tyrosine + 0.186842 L-Threonine + 0.00309563 Stearoyllipoteichoic acid (n=24), linked, unsubstituted + 0.267561 L-Alanine + 0.00719528 Sulfate + 0.0261242 CTP + 0.261005 L-Glutamine + 41.2914 ATP + 0.00719528 NADP + 0.056954 L-Cysteine + 0.00719528 Fe2+ + 0.00719528 BIOT + 0.193398 L-Arginine + 0.00719528 Putrescine + 0.34746 L-Leucine + 0.00719528 UDP-N-acetylglucosamine + 0.00719528 CoA + 0.00719528 ACP + 0.00719528 Spermidine + 0.148326 L-Aspartate + 0.00719528 TPP + 0.00309563 glycerol teichoic acid (n=45), linked, D-ala substituted + 0.00719528 Mg + 0.00309563 Bactoprenyl diphosphate + 0.00719528 NAD + DNA replication + 0.261005 L-Glutamate + 0.00309563 Peptidoglycan polymer (n subunits) + 0.0151845 dATP + 0.00719528 FMN + 0.00719528 K+ + 0.216753 L-Serine + 0.00719528 GSH + 0.00719528 Menaquinone 8 + 0.307716 L-Valine + 0.148326 L-Asparagine + 41.257 H+ + 0.0819482 L-Histidine + 0.113498 L-Methionine + 0.0116907 dCTP + 0.00719528 Riboflavin + 0.270429 L-Isoleucine + 0.0282247 UTP + 0.00719528 5-Methyltetrahydrofolate + 0.00719528 fe3 + 0.323695 L-Lysine + 0.00719528 10-Formyltetrahydrofolate + 0.00309563 glycerol teichoic acid (n=45), linked, glucose substituted + 0.00719528 Ubiquinone-8 + 0.00719528 Co2+ + 0.00719528 Cu2+ + 0.00719528 Pyridoxal phosphate + 0.00719528 2-Demethylmenaquinone 8 => 0.00719528 apo-ACP + Biomass + 0.00719528 Cobinamide + 41.2498 Phosphate + 0.00719528 Dimethylbenzimidazole + 41.257 ADP + 0.0123825 Peptidoglycan polymer (n-1 subunits) + 45.354 H2O + 0.184897 PPi